One subsystem of Path2Models BMID000000140281, a genome-scale metabolic model of Thermocrinis albus (strain DSM 14484 / JCM 11386 / HI 11/12): 27 reactions and 30 genes.
The model assigns no subsystems; reactions are grouped by the KEGG pathway of their KEGG reaction, so a group may be only a fragment of its pathway. Arrows are two-way because the pipeline did not curate directions.

reaction | equation | compartment | EC | gene rule | PMID
protoheme IX farnesyltransferase | H2O + heme b + Farnesyl diphosphate ⇌ diphosphate(3-) + ferroheme o | intracellular | 2.5.1.- | Thal_1479 or MetaCyc_GHKY_1525_MONOMER | -
R07412 | ferroheme o ⇌ heme a | intracellular | - | Thal_1478 | -
L-glutamate:tRNA(Glu) ligase (AMP-forming) | ATP + L-glutamate + tRNA(Glu) ⇌ diphosphate(3-) + AMP + L-glutamyl-tRNA(Glu) | intracellular | 6.1.1.17, 6.1.1.24 | Thal_1536 or MetaCyc_GHKY_1583_MONOMER | -
L-glutamate-semialdehyde: NADP+ oxidoreductase(L-glutamyl-tRNA(Glu)-forming) | H(+) + NADPH + L-glutamyl-tRNA(Glu) ⇌ (S)-4-amino-5-oxopentanoic acid zwitterion + NADP(+) + tRNA(Glu) | intracellular | 1.2.1.70 | Thal_1359 or MetaCyc_GHKY_1401_MONOMER | -
(S)-4-Amino-5-oxopentanoate 4,5-aminomutase | 5-aminolevulinate ⇌ (S)-4-amino-5-oxopentanoic acid zwitterion | intracellular | 5.4.3.8 | Thal_0469 or MetaCyc_GHKY_478_MONOMER | -
magnesium-protoporphyrin-IX 13-monomethyl ester,NADPH:oxygen oxidoreductase (hydroxylating) | H2O + NADP(+) + 131-hydroxy-magnesium-protoporphyrin IX 13-monomethyl ester ⇌ H(+) + dioxygen + NADPH + magnesium-protoporphyrin IX 13-monomethyl ester | intracellular | 1.14.13.81 | - | -
S-adenosyl-L-methionine:magnesium-protoporphyrin-IX O-methyltransferase | S-adenosyl-L-homocysteine + magnesium-protoporphyrin IX 13-monomethyl ester ⇌ S-adenosyl-L-methionine + Mg-protoporphyrin | intracellular | 2.1.1.11 | - | -
coproporphyrinogen-III:S-adenosyl-L-methionine oxidoreductase(decarboxylating) | 2 CO(2) + 2 5'-deoxyadenosine + protoporphyrinogen(2-) + 2 L-methionine zwitterion ⇌ 2 S-adenosyl-L-methionine + coproporphyrinogen III(4-) | intracellular | 1.3.99.22 | Thal_0482 or Thal_1002 or MetaCyc_GHKY_491_MONOMER or MetaCyc_GHKY_1038_MONOMER | -
S-adenosyl-L-methionine:uroporphyrin-III C-methyltransferase | H(+) + 2 S-adenosyl-L-homocysteine + dihydrosirohydrochlorin ⇌ 2 S-adenosyl-L-methionine + uroporphyrinogen III(8-) | intracellular | 2.1.1.107 | Thal_1114 or Thal_1316 | -
Uroporphyrinogen-III carboxy-lyase | 4 H(+) + uroporphyrinogen III(8-) ⇌ 4 CO(2) + coproporphyrinogen III(4-) | intracellular | 4.1.1.37 | Thal_0544 or MetaCyc_GHKY_555_MONOMER | -
Uroporphyrinogen I carboxy-lyase | 4 H(+) + uroporphyrinogen I ⇌ 4 CO(2) + coproporphyrinogen I | intracellular | 4.1.1.37 | Thal_0544 or MetaCyc_GHKY_555_MONOMER | -
Coproporphyrinogen:oxygen oxidoreductase(decarboxylating) | 2 H(+) + dioxygen + coproporphyrinogen III(4-) ⇌ 2 CO(2) + 2 H2O + protoporphyrinogen(2-) | intracellular | 1.3.3.3 | Thal_0482 or Thal_1002 | -
protoporphyrinogen-IX:oxygen oxidoreductase | 3 hydrogen peroxide + Protoporphyrin ⇌ protoporphyrinogen(2-) + 3 dioxygen | intracellular | 1.3.3.4 | Thal_1281 or MetaCyc_GHKY_1322_MONOMER | -
magnesium-protoporphyrin-IX 13-monomethyl ester,NADPH:oxygen oxidoreductase (hydroxylating) | 2 H2O + NADP(+) + 131-oxo-magnesium-protoporphyrin IX 13-monomethyl ester ⇌ H(+) + dioxygen + NADPH + 131-hydroxy-magnesium-protoporphyrin IX 13-monomethyl ester | intracellular | 1.14.13.81 | - | -
magnesium-protoporphyrin-IX 13-monomethyl ester,NADPH:oxygen oxidoreductase (hydroxylating) | 2 H2O + NADP(+) + divinyl protochlorophyllide a ⇌ H(+) + dioxygen + NADPH + 131-oxo-magnesium-protoporphyrin IX 13-monomethyl ester | intracellular | 1.14.13.81 | - | -
protoporphyrinogen IX:menaquinone oxidoreductase | Protoporphyrin + 3 Menaquinol ⇌ protoporphyrinogen(2-) + 3 Menaquinone | intracellular | 1.3.5.3 | Thal_1281 | -
Hydroxymethylbilane hydro-lyase(cyclizing) | H2O + uroporphyrinogen III(8-) ⇌ preuroporphyrinogen(8-) | intracellular | 4.2.1.75 | Thal_0695 or Thal_1317 | -
porphobilinogen:(4-[2-carboxyethyl]-3-[carboxymethyl]pyrrol-2-yl)methyltransferase (hydrolysing) | H2O + 4 porphobilinogen(1-) ⇌ 4 NH4(+) + preuroporphyrinogen(8-) | intracellular | 2.5.1.61, 4.2.1.24, 4.3.1.8 | Thal_0245 | -
Magnesium-protoporphyrin IX chelatase | H2O + ATP + Mg(2+) + Protoporphyrin ⇌ 3 H(+) + ADP + phosphate + Mg-protoporphyrin | intracellular | 6.6.1.1 | MetaCyc_GHKY_953_MONOMER | -
Chlorophyllide-a:NADP+ 7,8-oxidoreductase | H(+) + NADPH + monovinyl protochlorophyllide a ⇌ NADP(+) + chlorophyllide a | intracellular | 1.3.1.33 | - | -
ATP-dependent ferredoxin:protochlorophyllide-a 7,8-oxidoreductase | reduced ferredoxin + 2 ATP + chlorophyllide a ⇌ oxidized ferredoxin + 2 ADP + 2 phosphate + monovinyl protochlorophyllide a | intracellular | 1.3.7.7 | - | -
chlorophyllide-a:NADP+ oxidoreductase | H(+) + NADPH + divinyl protochlorophyllide a ⇌ NADP(+) + monovinyl protochlorophyllide a | intracellular | 1.3.1.33, 1.3.1.75 | - | -
protoheme ferro-lyase (protoporphyrin-forming) | 2 H(+) + heme b ⇌ Fe(2+) + Protoporphyrin | intracellular | 4.99.1.1 | Thal_0974 or MetaCyc_GHKY_1009_MONOMER | -
S-Adenosyl-L-methionine:uroporphyrin-III C-methyltransferase | H(+) + 2 H(+) + siroheme ⇌ Fe(2+) + sirohydrochlorin | intracellular | 4.99.1.4 | Thal_1555 or MetaCyc_GHKY_1358_MONOMER | -
S-Adenosyl-L-methionine:uroporphyrin-III C-methyltransferase | H(+) + NADH(2-) + sirohydrochlorin ⇌ NAD(+) + dihydrosirohydrochlorin | intracellular | 1.3.1.76, 2.1.1.107 | Thal_1555 | -
5-aminolevulinate hydro-lyase (adding 5-aminolevulinate and cyclizing; porphobilinogen-forming) | H(+) + 2 H2O + porphobilinogen(1-) ⇌ 2 5-aminolevulinate | intracellular | 4.2.1.24 | Thal_1004 or MetaCyc_GHKY_1040_MONOMER | -
R05224 | 2 H2O + 2 ATP + 2 L-glutamine zwitterion + hydrogenobyrinate ⇌ 2 H(+) + 2 ADP + 2 L-glutamate + 2 phosphate + hydrogenobyrinate a,c-diamide | intracellular | 6.3.5.9 | MetaCyc_GHKY_1206_MONOMER | -

Genes: Thal_0482, Thal_1002, MetaCyc_GHKY_491_MONOMER, MetaCyc_GHKY_1038_MONOMER, Thal_1479, MetaCyc_GHKY_1525_MONOMER, Thal_0974, MetaCyc_GHKY_1009_MONOMER, Thal_1281, MetaCyc_GHKY_1322_MONOMER, Thal_0544, MetaCyc_GHKY_555_MONOMER, Thal_0695, Thal_1317, Thal_1114, Thal_1316, Thal_0245, Thal_1004, MetaCyc_GHKY_1040_MONOMER, Thal_0469, MetaCyc_GHKY_478_MONOMER, Thal_1359, MetaCyc_GHKY_1401_MONOMER, Thal_1555, MetaCyc_GHKY_1358_MONOMER, Thal_1478, Thal_1536, MetaCyc_GHKY_1583_MONOMER, MetaCyc_GHKY_1206_MONOMER, MetaCyc_GHKY_953_MONOMER

Subsystem: Porphyrin and chlorophyll metabolism